KBase model GCF_001432245.1: Reactions with no subsystem (part 1 of 2)
Organism: Staphylococcus equorum
258 reactions and 200 genes.

1. FACOAL160(ISO) (rxn05250_c0), EC 6.2.1.3
   ATP + CoA + fa6 => PPi + AMP + fa6coa  (cytosol)
   Genes: SE1039_RS02050 and SE1039_RS00320

2. isohexadecanoyl-1-acylglycerol-3-phosphate O-acyltransferase (rxn10219_c0), EC 2.3.1.51
   fa6coa + 1-isohexadecanoyl-sn-glycerol 3-phosphate => CoA + H+ + 1,2-diisohexadecanoyl-sn-glycerol 3-phosphate  (cytosol)
   Genes: SE1039_RS07720

3. isohexadecanoyl-phosphatidate cytidylyltransferase (rxn10225_c0), EC 2.7.7.41
   CTP + 1,2-diisohexadecanoyl-sn-glycerol 3-phosphate <=> PPi + H+ + CDP-1,2-diisohexadecanoylglycerol  (cytosol)
   Genes: SE1039_RS05365

4. isohexadecanoyl-CDPdiacylglycerol:sn-glycerol-3-phosphate 3-phosphatidyltransferase (rxn10264_c0), EC 2.7.8.5
   Glycerol-3-phosphate + CDP-1,2-diisohexadecanoylglycerol <=> CMP + Diisohexadecanoylphosphatidylglycerophosphate  (cytosol)
   Genes: SE1039_RS05485

5. isohexadecanoyl-Diacylglycerol kinase (rxn10258_c0), EC 2.7.1.107
   ATP + 1,2-Diisohexadecanoyl-sn-glycerol <=> ADP + 1,2-diisohexadecanoyl-sn-glycerol 3-phosphate  (cytosol)
   Genes: SE1039_RS06985

6. isohexadecanoyl-glycerol-3-phosphate O-acyltransferase (rxn10210_c0), EC 2.3.1.15
   Glycerol-3-phosphate + fa6coa => CoA + 1-isohexadecanoyl-sn-glycerol 3-phosphate  (cytosol)
   Genes: SE1039_RS05870 and SE1039_RS05200

7. 14-methyl-pentadecanoyl-ACP:[acyl-carrier-protein] transferase (rxn05456_c0), EC 2.3.1.0
   CoA + 2 H+ + 14-methyl-pentadecanoyl-ACP <=> fa6coa + ACP  (cytosol)
   Genes: SE1039_RS05205

8. [Acyl-carrier-protein] acetyltransferase (rxn05457_c0)
   CoA + Myristoyl-ACP <=> Myristoyl-CoA + ACP  (cytosol)
   Genes: SE1039_RS05205

9. myristoyl-glycerol-3-phosphate O-acyltransferase (rxn10203_c0), EC 2.3.1.15
   Glycerol-3-phosphate + Myristoyl-CoA => CoA + 1-tetradecanoyl-sn-glycerol 3-phosphate  (cytosol)
   Genes: SE1039_RS05870 and SE1039_RS05200

10. myristoyl-1-acylglycerol-3-phosphate O-acyltransferase (rxn10212_c0), EC 2.3.1.51
   H+ + Myristoyl-CoA + 1-tetradecanoyl-sn-glycerol 3-phosphate => CoA + 1,2-ditetradecanoyl-sn-glycerol 3-phosphate  (cytosol)
   Genes: SE1039_RS07720

11. stearyl-ACP:[acyl-carrier-protein] transferase (rxn05459_c0), EC 2.3.1.3
   CoA + H+ + Octodecanoyl-ACP <=> strcoa + ACP  (cytosol)
   Genes: SE1039_RS05205

12. stearoyl-1-acylglycerol-3-phosphate O-acyltransferase (rxn10213_c0), EC 2.3.1.51
   H+ + strcoa + 1-octadecanoyl-sn-glycerol 3-phosphate => CoA + 1,2-dioctadecanoyl-sn-glycerol 3-phosphate  (cytosol)
   Genes: SE1039_RS07720

13. 13-methyl-tetra-decanoyl-ACP:[acyl-carrier-protein] transferase (rxn05453_c0), EC 2.3.1.0
   CoA + 2 H+ + 13-methyl-tetra-decanoyl-ACP <=> fa3coa + ACP  (cytosol)
   Genes: SE1039_RS05205

14. isopentadecanoyl-glycerol-3-phosphate O-acyltransferase (rxn10208_c0), EC 2.3.1.15
   Glycerol-3-phosphate + fa3coa => CoA + 1-isopentadecanoyl-sn-glycerol 3-phosphate  (cytosol)
   Genes: SE1039_RS05870 and SE1039_RS05200

15. isopentadecanoyl-1-acylglycerol-3-phosphate O-acyltransferase (rxn10217_c0), EC 2.3.1.51
   fa3coa + 1-isopentadecanoyl-sn-glycerol 3-phosphate => CoA + H+ + 1,2-diisopentadecanoyl-sn-glycerol 3-phosphate  (cytosol)
   Genes: SE1039_RS07720

16. isopentadecanoyl-Diacylglycerol kinase (rxn10256_c0), EC 2.7.1.107
   ATP + 1,2-Diisopentadecanoyl-sn-glycerol <=> ADP + 1,2-diisopentadecanoyl-sn-glycerol 3-phosphate  (cytosol)
   Genes: SE1039_RS06985

17. isopentadecanoyl-phosphatidate cytidylyltransferase (rxn10223_c0), EC 2.7.7.41
   CTP + 1,2-diisopentadecanoyl-sn-glycerol 3-phosphate <=> PPi + H+ + CDP-1,2-diisopentadecanoylglycerol  (cytosol)
   Genes: SE1039_RS05365

18. isopentadecanoyl-CDPdiacylglycerol:sn-glycerol-3-phosphate 3-phosphatidyltransferase (rxn10262_c0), EC 2.7.8.5
   Glycerol-3-phosphate + CDP-1,2-diisopentadecanoylglycerol <=> CMP + Diisopentadecanoylphosphatidylglycerophosphate  (cytosol)
   Genes: SE1039_RS05485

19. 2-methylbutanoyl-CoA:[acyl-carrier-protein] transferase (rxn05358_c0), EC 2.3.1.0
   2-Methylbutyryl-CoA + ACP <=> CoA + H+ + 2-methylbutyryl-ACP  (cytosol)
   Genes: SE1039_RS05205

20. 4-methyl-3-oxo-hexanoyl-ACP:malonyl-[acyl-carrier-protein] C-acyltransferase (decarboxylating) (rxn05359_c0), EC 2.3.1.0
   Malonyl-acyl-carrierprotein- + 2-methylbutyryl-ACP => CO2 + ACP + 4-methyl-3-oxo-hexanoyl-ACP  (cytosol)
   Genes: SE1039_RS03710 and SE1039_RS03715 and SE1039_RS01940

21. 2-methylpropionyl-CoA:[acyl-carrier-protein] transferase (rxn05408_c0), EC 2.3.1.0
   Isobutyryl-CoA + ACP <=> CoA + H+ + isobutyryl-ACP  (cytosol)
   Genes: SE1039_RS05205

22. 2-methylpropionyl-ACP:malonyl-[acyl-carrier-protein] C-acyltransferase (decarboxylating) (rxn05409_c0), EC 2.3.1.0
   Malonyl-acyl-carrierprotein- + isobutyryl-ACP => CO2 + ACP + 4-methyl-3-oxo-pentanoyl-ACP  (cytosol)
   Genes: SE1039_RS03710 and SE1039_RS03715 and SE1039_RS01940

23. 14-methyl-hexa-decanoyl-ACP:[acyl-carrier-protein] transferase (rxn05452_c0), EC 2.3.1.0
   CoA + 2 H+ + 14-methyl-hexa-decanoyl-ACP <=> fa12coa + ACP  (cytosol)
   Genes: SE1039_RS05205

24. anteisoheptadecanoyl-1-acylglycerol-3-phosphate O-acyltransferase (rxn10215_c0), EC 2.3.1.51
   fa12coa + 1-anteisoheptadecanoyl-sn-glycerol 3-phosphate => CoA + H+ + 1,2-dianteisoheptadecanoyl-sn-glycerol 3-phosphate  (cytosol)
   Genes: SE1039_RS07720

25. anteisoheptadecanoyl-Diacylglycerol kinase (rxn10254_c0), EC 2.7.1.107
   ATP + 1,2-Dianteisoheptadecanoyl-sn-glycerol <=> ADP + 1,2-dianteisoheptadecanoyl-sn-glycerol 3-phosphate  (cytosol)
   Genes: SE1039_RS06985

26. anteisoheptadecanoyl-phosphatidate cytidylyltransferase (rxn10221_c0), EC 2.7.7.41
   CTP + 1,2-dianteisoheptadecanoyl-sn-glycerol 3-phosphate <=> PPi + H+ + CDP-1,2-dianteisoheptadecanoylglycerol  (cytosol)
   Genes: SE1039_RS05365

27. anteisoheptadecanoyl-CDPdiacylglycerol:sn-glycerol-3-phosphate 3-phosphatidyltransferase (rxn10260_c0), EC 2.7.8.5
   Glycerol-3-phosphate + CDP-1,2-dianteisoheptadecanoylglycerol <=> CMP + Dianteisoheptadecanoylphosphatidylglycerophosphate  (cytosol)
   Genes: SE1039_RS05485

28. anteisoheptadecanoyl-Phosphatidylglycerophosphate phosphohydrolase (rxn10266_c0), EC 3.1.3.27
   H2O + Dianteisoheptadecanoylphosphatidylglycerophosphate => Phosphate + H+ + Dianteisoheptadecanoylphosphatidylglycerol  (cytosol)

29. anteisoheptadecanoyl-cardiolipin synthase (rxn10338_c0)
   2 Dianteisoheptadecanoylphosphatidylglycerol <=> Glycerol + Anteisoheptadecanoylcardiolipin (B. subtilis)  (cytosol)
   Genes: SE1039_RS12805 and SE1039_RS09040 and SE1039_RS11995 and SE1039_RS01670

30. stearoyl-cardiolipin synthase (rxn10336_c0)
   2 Phosphatidylglycerol dioctadecanoyl <=> Glycerol + Stearoylcardiolipin (B. subtilis)  (cytosol)
   Genes: SE1039_RS12805 and SE1039_RS09040 and SE1039_RS11995 and SE1039_RS01670

31. isoheptadecanoyl-cardiolipin synthase (rxn10337_c0)
   2 Diisoheptadecanoylphosphatidylglycerol <=> Glycerol + Isoheptadecanoylcardiolipin (B. subtilis)  (cytosol)
   Genes: SE1039_RS12805 and SE1039_RS09040 and SE1039_RS11995 and SE1039_RS01670

32. myristoyl-cardiolipin synthase (rxn10335_c0)
   2 Phosphatidylglycerol ditetradecanoyl <=> Glycerol + Myristoylcardiolipin (B. subtilis)  (cytosol)
   Genes: SE1039_RS09040 and SE1039_RS12805 and SE1039_RS01670 and SE1039_RS11995

33. isohexadecanoyl-cardiolipin synthase (rxn10342_c0)
   2 Diisohexadecanoylphosphatidylglycerol <=> Glycerol + Isohexadecanoylcardiolipin (B. subtilis)  (cytosol)
   Genes: SE1039_RS09040 and SE1039_RS12805 and SE1039_RS01670 and SE1039_RS11995

34. isopentadecanoyl-cardiolipin synthase (rxn10340_c0)
   2 Diisopentadecanoylphosphatidylglycerol <=> Glycerol + Isopentadecanoylcardiolipin (B. subtilis)  (cytosol)
   Genes: SE1039_RS09040 and SE1039_RS12805 and SE1039_RS01670 and SE1039_RS11995

35. palmitoyl-cardiolipin synthase (rxn10334_c0)
   2 Phosphatidylglycerol dihexadecanoyl <=> Glycerol + Palmitoylcardiolipin (B. subtilis)  (cytosol)
   Genes: SE1039_RS09040 and SE1039_RS12805 and SE1039_RS01670 and SE1039_RS11995

36. isotetradecanoyl-cardiolipin synthase (rxn10339_c0)
   2 Diisotetradecanoylphosphatidylglycerol <=> Glycerol + Isotetradecanoylcardiolipin (B. subtilis)  (cytosol)
   Genes: SE1039_RS12805 and SE1039_RS09040 and SE1039_RS11995 and SE1039_RS01670

37. anteisopentadecanoyl-cardiolipin synthase (rxn10341_c0)
   2 Dianteisopentadecanoylphosphatidylglycerol <=> Glycerol + Anteisopentadecanoylcardiolipin (B. subtilis)  (cytosol)
   Genes: SE1039_RS12805 and SE1039_RS09040 and SE1039_RS11995 and SE1039_RS01670

38. GramPositiveBiomass auto biomass (bio1_biomass)
   41.2914 ATP + 0.00793966 NAD + 0.00793966 NADP + 0.00793966 CoA + 0.00793966 FAD + 0.00793966 Pyridoxal phosphate + 0.00793966 S-Adenosyl-L-methionine + 0.261005 L-Glutamate + 0.00793966 Heme + 0.00793966 Mn2+ + 0.409331 Glycine + 0.00793966 Zn2+ + 0.267561 L-Alanine + 0.0424026 GTP + 0.323695 L-Lysine + 0.148326 L-Aspartate + 0.00793966 GSH + 0.00793966 Sulfate + 0.193398 L-Arginine + 0.0261242 CTP + 0.261005 L-Glutamine + 0.216753 L-Serine + 0.00793966 TPP + 0.00793966 Cu2+ + 0.113498 L-Methionine + 0.0282247 UTP + 0.00793966 Ca2+ + 0.0544956 L-Tryptophan + 0.176189 L-Phenylalanine + 41.257 H+ + 0.11104 L-Tyrosine + 0.056954 L-Cysteine + 0.00793966 Tetrahydrofolate + 0.00793966 Cl- + 0.34746 L-Leucine + 0.0179814 dATP + 0.00793966 Putrescine + 0.0819482 L-Histidine + 0.161028 L-Proline + 0.148326 L-Asparagine + 0.00793966 Co2+ + 0.307716 L-Valine + 0.186842 L-Threonine + 0.00793966 Calomide + 0.00793966 10-Formyltetrahydrofolate + 0.00793966 K+ + 0.00793966 Riboflavin + 0.00889664 dGTP + 0.00793966 Mg + 0.00793966 Spermidine + 0.270429 L-Isoleucine + 0.00793966 5-Methyltetrahydrofolate + 0.00889664 dCTP + 0.0179814 TTP + 0.00793966 Siroheme + 0.00180606 Bactoprenyl diphosphate + 0.00793966 Fe2+ + 0.00793966 fe3 + 0.00180606 tcam + 0.00793966 ACP + 0.00793966 2-Demethylmenaquinone 8 + 0.00793966 Menaquinone 8 + 0.00858713 phosphatidylethanolamine dioctadecanoyl + 0.00858713 Phosphatidylglycerol dioctadecanoyl + 0.00793966 Ubiquinone-8 + 0.00180606 Peptidoglycan polymer (n subunits) + 0.00180606 glycerol teichoic acid (n=45), linked, unsubstituted + 0.00180606 glycerol teichoic acid (n=45), linked, D-ala substituted + 0.00180606 glycerol teichoic acid (n=45), linked, glucose substituted + 0.00858713 Diisoheptadecanoylphosphatidylethanolamine + 0.00858713 Dianteisoheptadecanoylphosphatidylethanolamine + 0.00858713 Diisoheptadecanoylphosphatidylglycerol + 0.00858713 Dianteisoheptadecanoylphosphatidylglycerol + 0.00180606 Stearoyllipoteichoic acid (n=24), linked, unsubstituted + 0.00180606 Isoheptadecanoyllipoteichoic acid (n=24), linked, unsubstituted + 0.00180606 Anteisoheptadecanoyllipoteichoic acid (n=24), linked, unsubstituted + 0.00180606 Stearoyllipoteichoic acid (n=24), linked, glucose substituted + 0.00180606 Isoheptadecanoyllipoteichoic acid (n=24), linked, glucose substituted + 0.00180606 Anteisoheptadecanoyllipoteichoic acid (n=24), linked, glucose substituted + 0.00180606 Stearoyllipoteichoic acid (n=24), linked, N-acetyl-D-glucosamine + 0.00180606 Isoheptadecanoyllipoteichoic acid (n=24), linked, N-acetyl-D-glucosamine + 0.00180606 Anteisoheptadecanoyllipoteichoic acid (n=24), linked, N-acetyl-D-glucosamine + 0.00180606 Stearoyllipoteichoic acid (n=24), linked, D-alanine substituted + 0.00180606 Isoheptadecanoyllipoteichoic acid (n=24), linked, D-alanine substituted + 0.00180606 Anteisoheptadecanoyllipoteichoic acid (n=24), linked, D-alanine substituted + 0.00858713 Stearoylcardiolipin (B. subtilis) + 0.00858713 Isoheptadecanoylcardiolipin (B. subtilis) + 0.00858713 Anteisoheptadecanoylcardiolipin (B. subtilis) + Protein biosynthesis + DNA replication + RNA transcription => 45.354 H2O + 41.257 ADP + 41.2491 Phosphate + 0.184902 PPi + 0.00793966 Dimethylbenzimidazole + 0.00793966 Cobinamide + Biomass + 0.00793966 apo-ACP + 0.00722423 Peptidoglycan polymer (n-1 subunits)  (cytosol)

39. Teichoic acid (glucose substituted) export (rxn10195_c0), EC 3.6.3.40
   Prenol-45n teichoic acid-glucose substituted + Peptidoglycan polymer (n-1 subunits) <=> H+ + Undecaprenylphosphate + glycerol teichoic acid (n=45), linked, glucose substituted  (cytosol)
   Genes: SE1039_RS02370 and SE1039_RS08450 and SE1039_RS02375 and SE1039_RS00250 and SE1039_RS08445

40. Teichoic acid (unsubstituted) export (rxn10194_c0), EC 3.6.3.40
   Prenol-45n teichoic acid + Peptidoglycan polymer (n-1 subunits) <=> H+ + Undecaprenylphosphate + glycerol teichoic acid (n=45), linked, unsubstituted  (cytosol)
   Genes: SE1039_RS02370 and SE1039_RS08450 and SE1039_RS02375 and SE1039_RS00250 and SE1039_RS08445

41. Teichoic acid (D-alanine substituted) export (rxn10196_c0), EC 3.6.3.40
   Prenol-45n teichoic acid-alanine substituted + Peptidoglycan polymer (n-1 subunits) <=> H+ + Undecaprenylphosphate + glycerol teichoic acid (n=45), linked, D-ala substituted  (cytosol)
   Genes: SE1039_RS02370 and SE1039_RS08450 and SE1039_RS02375 and SE1039_RS00250 and SE1039_RS08445

42. Peptidoglycan subunit synthesis (rxn10199_c0)
   Undecaprenyl-diphospho-N-acetylmuramoyl--N-acetylglucosamine-L-ala-D-glu-meso-2-6-diaminopimeloyl-D-ala-D-ala + Peptidoglycan polymer (n-1 subunits) <=> Bactoprenyl diphosphate + Peptidoglycan polymer (n subunits)  (cytosol)
   Genes: SE1039_RS06435 and SE1039_RS07735

43. anteisoheptadecanoyl-CDPdiacylglycerol-serine O-phosphatidyltransferase (rxn10227_c0), EC 2.7.8.8
   L-Serine + CDP-1,2-dianteisoheptadecanoylglycerol => CMP + 2 H+ + Dianteisoheptadecanoylphosphatidylserine  (cytosol)

44. anteisoheptadecanoyl-phosphatidylserine decarboxylase (rxn10233_c0), EC 4.1.1.65
   2 H+ + Dianteisoheptadecanoylphosphatidylserine => CO2 + Dianteisoheptadecanoylphosphatidylethanolamine  (cytosol)

45. anteisoheptadecanoyl-glycerol-3-phosphate O-acyltransferase (rxn10206_c0), EC 2.3.1.15
   Glycerol-3-phosphate + fa12coa => CoA + 1-anteisoheptadecanoyl-sn-glycerol 3-phosphate  (cytosol)
   Genes: SE1039_RS05870 and SE1039_RS05200

46. 12-methyl-tetra-decanoyl-ACP:[acyl-carrier-protein] transferase (rxn05451_c0), EC 2.3.1.0
   CoA + 2 H+ + 12-methyl-tetra-decanoyl-ACP <=> fa4coa + ACP  (cytosol)
   Genes: SE1039_RS05205

47. anteisopentadecanoyl-glycerol-3-phosphate O-acyltransferase (rxn10209_c0), EC 2.3.1.15
   Glycerol-3-phosphate + fa4coa => CoA + 1-anteisopentadecanoyl-sn-glycerol 3-phosphate  (cytosol)
   Genes: SE1039_RS05870 and SE1039_RS05200

48. anteisopentadecanoyl-1-acylglycerol-3-phosphate O-acyltransferase (rxn10218_c0), EC 2.3.1.51
   fa4coa + 1-anteisopentadecanoyl-sn-glycerol 3-phosphate => CoA + H+ + 1,2-dianteisopentadecanoyl-sn-glycerol 3-phosphate  (cytosol)
   Genes: SE1039_RS07720

49. anteisopentadecanoyl-phosphatidate cytidylyltransferase (rxn10224_c0), EC 2.7.7.41
   CTP + 1,2-dianteisopentadecanoyl-sn-glycerol 3-phosphate <=> PPi + H+ + CDP-1,2-dianteisopentadecanoylglycerol  (cytosol)
   Genes: SE1039_RS05365

50. anteisopentadecanoyl-CDPdiacylglycerol:sn-glycerol-3-phosphate 3-phosphatidyltransferase (rxn10263_c0), EC 2.7.8.5
   Glycerol-3-phosphate + CDP-1,2-dianteisopentadecanoylglycerol <=> CMP + Dianteisopentadecanoylphosphatidylglycerophosphate  (cytosol)
   Genes: SE1039_RS05485

51. anteisopentadecanoyl-Diacylglycerol kinase (rxn10257_c0), EC 2.7.1.107
   ATP + 1,2-Dianteisopentadecanoyl-sn-glycerol <=> ADP + 1,2-dianteisopentadecanoyl-sn-glycerol 3-phosphate  (cytosol)
   Genes: SE1039_RS06985

52. 12-methyl-tridecanoyl-ACP:[acyl-carrier-protein] transferase (rxn05455_c0), EC 2.3.1.0
   CoA + 2 H+ + 12-methyl-tridecanoyl-ACP <=> fa1coa + ACP  (cytosol)
   Genes: SE1039_RS05205

53. isotetradecanoyl-1-acylglycerol-3-phosphate O-acyltransferase (rxn10216_c0), EC 2.3.1.51
   fa1coa + 1-isotetradecanoyl-sn-glycerol 3-phosphate => CoA + H+ + 1,2-diisotetradecanoyl-sn-glycerol 3-phosphate  (cytosol)
   Genes: SE1039_RS07720

54. isotetradecanoyl-phosphatidate cytidylyltransferase (rxn10222_c0), EC 2.7.7.41
   CTP + 1,2-diisotetradecanoyl-sn-glycerol 3-phosphate <=> PPi + H+ + CDP-1,2-diisotetradecanoylglycerol  (cytosol)
   Genes: SE1039_RS05365

55. isotetradecanoyl-CDPdiacylglycerol:sn-glycerol-3-phosphate 3-phosphatidyltransferase (rxn10261_c0), EC 2.7.8.5
   Glycerol-3-phosphate + CDP-1,2-diisotetradecanoylglycerol <=> CMP + Diisotetradecanoylphosphatidylglycerophosphate  (cytosol)
   Genes: SE1039_RS05485

56. isotetradecanoyl-Diacylglycerol kinase (rxn10255_c0), EC 2.7.1.107
   ATP + 1,2-Diisotetradecanoyl-sn-glycerol <=> ADP + 1,2-diisotetradecanoyl-sn-glycerol 3-phosphate  (cytosol)
   Genes: SE1039_RS06985

57. isotetradecanoyl-glycerol-3-phosphate O-acyltransferase (rxn10207_c0), EC 2.3.1.15
   Glycerol-3-phosphate + fa1coa => CoA + 1-isotetradecanoyl-sn-glycerol 3-phosphate  (cytosol)
   Genes: SE1039_RS05870 and SE1039_RS05200

58. 15-methyl-hexa-decanoyl-ACP:[acyl-carrier-protein] transferase (rxn05454_c0), EC 2.3.1.0
   CoA + 2 H+ + 15-methyl-hexa-decanoyl-ACP <=> fa11coa + ACP  (cytosol)
   Genes: SE1039_RS05205

59. isoheptadecanoyl-glycerol-3-phosphate O-acyltransferase (rxn10205_c0), EC 2.3.1.15
   Glycerol-3-phosphate + fa11coa => CoA + 1-isoheptadecanoyl-sn-glycerol 3-phosphate  (cytosol)
   Genes: SE1039_RS05870 and SE1039_RS05200

60. isoheptadecanoyl-1-acylglycerol-3-phosphate O-acyltransferase (rxn10214_c0), EC 2.3.1.51
   fa11coa + 1-isoheptadecanoyl-sn-glycerol 3-phosphate => CoA + H+ + 1,2-diisoheptadecanoyl-sn-glycerol 3-phosphate  (cytosol)
   Genes: SE1039_RS07720

61. isoheptadecanoyl-Diacylglycerol kinase (rxn10253_c0), EC 2.7.1.107
   ATP + 1,2-Diisoheptadecanoyl-sn-glycerol <=> ADP + 1,2-diisoheptadecanoyl-sn-glycerol 3-phosphate  (cytosol)
   Genes: SE1039_RS06985

62. isoheptadecanoyl-phosphatidate cytidylyltransferase (rxn10220_c0), EC 2.7.7.41
   CTP + 1,2-diisoheptadecanoyl-sn-glycerol 3-phosphate <=> PPi + H+ + CDP-1,2-diisoheptadecanoylglycerol  (cytosol)
   Genes: SE1039_RS05365

63. isoheptadecanoyl-CDPdiacylglycerol:sn-glycerol-3-phosphate 3-phosphatidyltransferase (rxn10259_c0), EC 2.7.8.5
   Glycerol-3-phosphate + CDP-1,2-diisoheptadecanoylglycerol <=> CMP + Diisoheptadecanoylphosphatidylglycerophosphate  (cytosol)
   Genes: SE1039_RS05485

64. isoheptadecanoyl-Phosphatidylglycerophosphate phosphohydrolase (rxn10265_c0), EC 3.1.3.27
   H2O + Diisoheptadecanoylphosphatidylglycerophosphate => Phosphate + H+ + Diisoheptadecanoylphosphatidylglycerol  (cytosol)

65. isoheptadecanoyl-CDPdiacylglycerol-serine O-phosphatidyltransferase (rxn10226_c0), EC 2.7.8.8
   L-Serine + CDP-1,2-diisoheptadecanoylglycerol => CMP + 2 H+ + Diisoheptadecanoylphosphatidylserine  (cytosol)

66. isoheptadecanoyl-phosphatidylserine decarboxylase (rxn10232_c0), EC 4.1.1.65
   2 H+ + Diisoheptadecanoylphosphatidylserine => CO2 + Diisoheptadecanoylphosphatidylethanolamine  (cytosol)

67. 3-methylbutanoyl-CoA:[acyl-carrier-protein] transferase (rxn05383_c0), EC 2.3.1.0
   Isovaleryl-CoA + ACP <=> CoA + H+ + isovaleryl-ACP  (cytosol)
   Genes: SE1039_RS05205

68. 3-methylbutanoyl-ACP:malonyl-[acyl-carrier-protein] C-acyltransferase (decarboxylating) (rxn05384_c0), EC 2.3.1.0
   Malonyl-acyl-carrierprotein- + isovaleryl-ACP => CO2 + ACP + 5-methyl-3-oxo-hexanoyl-ACP  (cytosol)
   Genes: SE1039_RS03710 and SE1039_RS03715 and SE1039_RS01940

69. 5-methyl-3-oxo-hexanoyl-ACP:NADP+ oxidoreductase (rxn05385_c0), EC 1.1.1.0
   NADPH + H+ + 5-methyl-3-oxo-hexanoyl-ACP <=> NADP + 5-methyl-3-hydroxy-hexanoyl-ACP  (cytosol)
   Genes: SE1039_RS00520 and SE1039_RS00530 and SE1039_RS05210 and SE1039_RS12390 and SE1039_RS00120 and SE1039_RS00510 and SE1039_RS05250

70. 5-methyl-3-hydroxy-hexanoyl-ACP hydro-lyase (rxn05386_c0), EC 4.2.1.0
   5-methyl-3-hydroxy-hexanoyl-ACP => H2O + 5-methyl-trans-hex-2-enoyl-ACP  (cytosol)

71. 5-methyl-trans-hex-2-enoyl-ACP:NAD+ oxidoreductase (A-specific) (rxn05439_c0), EC 1.3.1.0
   NADH + H+ + 5-methyl-trans-hex-2-enoyl-ACP => NAD + 5-methyl-hexanoyl-ACP  (cytosol)
   Genes: SE1039_RS03830

72. 5-methyl-hexanoyl-ACP:malonyl-[acyl-carrier-protein] C-acyltransferase (decarboxylating) (rxn05388_c0), EC 2.3.1.0
   Malonyl-acyl-carrierprotein- + 5-methyl-hexanoyl-ACP => CO2 + ACP + 7-methyl-3-oxo-octanoyl-ACP  (cytosol)
   Genes: SE1039_RS03710 and SE1039_RS03715 and SE1039_RS01940

73. 7-methyl-3-oxo-octanoyl-ACP:NADP+ oxidoreductase (rxn05389_c0), EC 1.1.1.0
   NADPH + H+ + 7-methyl-3-oxo-octanoyl-ACP <=> NADP + 7-methyl-3-hydroxy-octanoyl-ACP  (cytosol)
   Genes: SE1039_RS00520 and SE1039_RS00530 and SE1039_RS05210 and SE1039_RS12390 and SE1039_RS00120 and SE1039_RS00510 and SE1039_RS05250

74. 7-methyl-3-hydroxy-octanoyl-ACP hydro-lyase (rxn05390_c0), EC 4.2.1.0
   7-methyl-3-hydroxy-octanoyl-ACP => H2O + 7-methyl-trans-oct-2-enoyl-ACP  (cytosol)

75. 7-methyl-trans-oct-2-enoyl-ACP:NAD+ oxidoreductase (A-specific) (rxn05440_c0), EC 1.3.1.0
   NADH + H+ + 7-methyl-trans-oct-2-enoyl-ACP => NAD + 7-methyl-octanoyl-ACP  (cytosol)
   Genes: SE1039_RS03830

76. 7-methyl-octanoyl-ACP:malonyl-[acyl-carrier-protein] C-acyltransferase (decarboxylating) (rxn05392_c0), EC 2.3.1.0
   Malonyl-acyl-carrierprotein- + 7-methyl-octanoyl-ACP => CO2 + ACP + 9-methyl-3-oxo-decanoyl-ACP  (cytosol)
   Genes: SE1039_RS03710 and SE1039_RS03715 and SE1039_RS01940

77. 9-methyl-3-oxo-decanoyl-ACP:NADP+ oxidoreductase (rxn05393_c0), EC 1.1.1.0
   NADPH + H+ + 9-methyl-3-oxo-decanoyl-ACP <=> NADP + 9-methyl-3-hydroxy-decanoyl-ACP  (cytosol)
   Genes: SE1039_RS00520 and SE1039_RS00530 and SE1039_RS05210 and SE1039_RS12390 and SE1039_RS00120 and SE1039_RS00510 and SE1039_RS05250

78. 9-methyl-3-hydroxy-decanoyl-ACP hydro-lyase (rxn05394_c0), EC 4.2.1.0
   9-methyl-3-hydroxy-decanoyl-ACP => H2O + 9-methyl-trans-dec-2-enoyl-ACP  (cytosol)

79. 9-methyl-trans-dec-2-enoyl-ACP:NAD+ oxidoreductase (A-specific) (rxn05441_c0), EC 1.3.1.0
   NADH + H+ + 9-methyl-trans-dec-2-enoyl-ACP => NAD + 9-methyl-decanoyl-ACP  (cytosol)
   Genes: SE1039_RS03830

80. 9-methyl-decanoyl-ACP:malonyl-[acyl-carrier-protein] C-acyltransferase (decarboxylating) (rxn05396_c0), EC 2.3.1.0
   Malonyl-acyl-carrierprotein- + 9-methyl-decanoyl-ACP => CO2 + ACP + 11-methyl-3-oxo-dodecanoyl-ACP  (cytosol)
   Genes: SE1039_RS03710 and SE1039_RS03715 and SE1039_RS01940

81. 11-methyl-3-oxo-dodecanoyl-ACP:NADP+ oxidoreductase (rxn05397_c0), EC 1.1.1.0
   NADPH + H+ + 11-methyl-3-oxo-dodecanoyl-ACP <=> NADP + 11-methyl-3-hydroxy-dodecanoyl-ACP  (cytosol)
   Genes: SE1039_RS00520 and SE1039_RS00530 and SE1039_RS05210 and SE1039_RS12390 and SE1039_RS00510 and SE1039_RS00120 and SE1039_RS05250

82. 11-methyl-3-hydroxy-dodecanoyl-ACP hydro-lyase (rxn05398_c0), EC 4.2.1.0
   11-methyl-3-hydroxy-dodecanoyl-ACP => H2O + 11-methyl-trans-dodec-2-enoyl-ACP  (cytosol)

83. 11-methyl-trans-dodec-2-enoyl-ACP:NAD+ oxidoreductase (A-specific) (rxn05442_c0), EC 1.3.1.0
   NADH + H+ + 11-methyl-trans-dodec-2-enoyl-ACP => NAD + 11-methyl-dodecanoyl-ACP  (cytosol)
   Genes: SE1039_RS03830

84. 11-methyl-dodecanoyl-ACP:malonyl-[acyl-carrier-protein] C-acyltransferase (decarboxylating) (rxn05400_c0), EC 2.3.1.0
   Malonyl-acyl-carrierprotein- + 11-methyl-dodecanoyl-ACP => CO2 + ACP + 13-methyl-3-oxo-tetra-decanoyl-ACP  (cytosol)
   Genes: SE1039_RS03710 and SE1039_RS03715 and SE1039_RS01940

85. 13-methyl-3-oxo-tetra-decanoyl-ACP:NADP+ oxidoreductase (rxn05401_c0), EC 1.1.1.0
   NADPH + H+ + 13-methyl-3-oxo-tetra-decanoyl-ACP <=> NADP + 13-methyl-3-hydroxy-tetra-decanoyl-ACP  (cytosol)
   Genes: SE1039_RS00520 and SE1039_RS00530 and SE1039_RS05210 and SE1039_RS12390 and SE1039_RS00510 and SE1039_RS00120 and SE1039_RS05250

86. 13-methyl-3-hydroxy-tetra-decanoyl-ACP hydro-lyase (rxn05402_c0), EC 4.2.1.0
   13-methyl-3-hydroxy-tetra-decanoyl-ACP => H2O + 13-methyl-trans-tetra-dec-2-enoyl-ACP  (cytosol)

87. 13-methyl-trans-tetra-dec-2-enoyl-ACP:NAD+ oxidoreductase (A-specific) (rxn05443_c0), EC 1.3.1.0
   NADH + H+ + 13-methyl-trans-tetra-dec-2-enoyl-ACP => NAD + 13-methyl-tetra-decanoyl-ACP  (cytosol)
   Genes: SE1039_RS03830

88. 13-methyl-tetra-decanoyl-ACP:malonyl-[acyl-carrier-protein] C-acyltransferase (decarboxylating) (rxn05404_c0), EC 2.3.1.0
   Malonyl-acyl-carrierprotein- + 13-methyl-tetra-decanoyl-ACP => CO2 + ACP + 15-methyl-3-oxo-hexa-decanoyl-ACP  (cytosol)
   Genes: SE1039_RS03710 and SE1039_RS03715 and SE1039_RS01940

89. 15-methyl-3-oxo-hexa-decanoyl-ACP:NADP+ oxidoreductase (rxn05405_c0), EC 1.1.1.0
   NADPH + H+ + 15-methyl-3-oxo-hexa-decanoyl-ACP <=> NADP + 15-methyl-3-hydroxy-hexa-decanoyl-ACP  (cytosol)
   Genes: SE1039_RS00520 and SE1039_RS00530 and SE1039_RS05210 and SE1039_RS12390 and SE1039_RS00510 and SE1039_RS00120 and SE1039_RS05250

90. 15-methyl-3-hydroxy-hexa-decanoyl-ACP hydro-lyase (rxn05406_c0), EC 4.2.1.0
   15-methyl-3-hydroxy-hexa-decanoyl-ACP => H2O + 15-methyl-trans-hexa-dec-2-enoyl-ACP  (cytosol)

91. 15-methyl-trans-hexa-dec-2-enoyl-ACP:NAD+ oxidoreductase (A-specific) (rxn05444_c0), EC 1.3.1.0
   NADH + H+ + 15-methyl-trans-hexa-dec-2-enoyl-ACP => NAD + 15-methyl-hexa-decanoyl-ACP  (cytosol)
   Genes: SE1039_RS03830

92. 4-methyl-3-oxo-pentanoyl-ACP:NADP+ oxidoreductase (rxn05410_c0), EC 1.1.1.0
   NADPH + H+ + 4-methyl-3-oxo-pentanoyl-ACP <=> NADP + 4-methyl-3-hydroxy-pentanoyl-ACP  (cytosol)
   Genes: SE1039_RS00520 and SE1039_RS00530 and SE1039_RS05210 and SE1039_RS12390 and SE1039_RS00510 and SE1039_RS00120 and SE1039_RS05250

93. 4-methyl-3-oxo-hexanoyl-ACP:NADP+ oxidoreductase (rxn05360_c0), EC 1.1.1.0
   NADPH + H+ + 4-methyl-3-oxo-hexanoyl-ACP <=> NADP + 4-methyl-3-hydroxy-hexanoyl-ACP  (cytosol)
   Genes: SE1039_RS00520 and SE1039_RS00530 and SE1039_RS05210 and SE1039_RS12390 and SE1039_RS00510 and SE1039_RS00120 and SE1039_RS05250

94. 4-methyl-3-hydroxy-hexanoyl-ACP hydro-lyase (rxn05361_c0), EC 4.2.1.0
   4-methyl-3-hydroxy-hexanoyl-ACP => H2O + 4-methyl-trans-hex-2-enoyl-ACP  (cytosol)

95. 4-methyl-trans-hex-2-enoyl-ACP:NAD+ oxidoreductase (A-specific) (rxn05433_c0), EC 1.3.1.0
   NADH + H+ + 4-methyl-trans-hex-2-enoyl-ACP => NAD + 4-methyl-hexanoyl-ACP  (cytosol)
   Genes: SE1039_RS03830

96. 4-methyl-hexanoyl-ACP:malonyl-[acyl-carrier-protein] C-acyltransferase (decarboxylating) (rxn05363_c0), EC 2.3.1.0
   Malonyl-acyl-carrierprotein- + 4-methyl-hexanoyl-ACP => CO2 + ACP + 6-methyl-3-oxo-octanoyl-ACP  (cytosol)
   Genes: SE1039_RS03710 and SE1039_RS03715 and SE1039_RS01940

97. 6-methyl-3-oxo-octanoyl-ACP:NADP+ oxidoreductase (rxn05364_c0), EC 1.1.1.0
   NADPH + H+ + 6-methyl-3-oxo-octanoyl-ACP <=> NADP + 6-methyl-3-hydroxy-octanoyl-ACP  (cytosol)
   Genes: SE1039_RS00520 and SE1039_RS00530 and SE1039_RS05210 and SE1039_RS12390 and SE1039_RS00510 and SE1039_RS00120 and SE1039_RS05250

98. 6-methyl-3-hydroxy-octanoyl-ACP hydro-lyase (rxn05365_c0), EC 4.2.1.0
   6-methyl-3-hydroxy-octanoyl-ACP => H2O + 6-methyl-trans-oct-2-enoyl-ACP  (cytosol)

99. 6-methyl-trans-oct-2-enoyl-ACP:NAD+ oxidoreductase (A-specific) (rxn05434_c0), EC 1.3.1.0
   NADH + H+ + 6-methyl-trans-oct-2-enoyl-ACP => NAD + 6-methyl-octanoyl-ACP  (cytosol)
   Genes: SE1039_RS03830

100. 6-methyl-octanoyl-ACP:malonyl-[acyl-carrier-protein] C-acyltransferase (decarboxylating) (rxn05367_c0), EC 2.3.1.0
   Malonyl-acyl-carrierprotein- + 6-methyl-octanoyl-ACP => CO2 + ACP + 8-methyl-3-oxo-decanoyl-ACP  (cytosol)
   Genes: SE1039_RS03710 and SE1039_RS03715 and SE1039_RS01940

101. 8-methyl-3-oxo-decanoyl-ACP:NADP+ oxidoreductase (rxn05368_c0), EC 1.1.1.0
   NADPH + H+ + 8-methyl-3-oxo-decanoyl-ACP <=> NADP + 8-methyl-3-hydroxy-decanoyl-ACP  (cytosol)
   Genes: SE1039_RS00520 and SE1039_RS00530 and SE1039_RS05210 and SE1039_RS12390 and SE1039_RS00510 and SE1039_RS00120 and SE1039_RS05250

102. 8-methyl-3-hydroxy-decanoyl-ACP hydro-lyase (rxn05369_c0), EC 4.2.1.0
   8-methyl-3-hydroxy-decanoyl-ACP => H2O + 8-methyl-trans-dec-2-enoyl-ACP  (cytosol)

103. 8-methyl-trans-dec-2-enoyl-ACP:NAD+ oxidoreductase (A-specific) (rxn05435_c0), EC 1.3.1.0
   NADH + H+ + 8-methyl-trans-dec-2-enoyl-ACP => NAD + 8-methyl-decanoyl-ACP  (cytosol)
   Genes: SE1039_RS03830

104. 8-methyl-decanoyl-ACP:malonyl-[acyl-carrier-protein] C-acyltransferase (decarboxylating) (rxn05371_c0), EC 2.3.1.0
   Malonyl-acyl-carrierprotein- + 8-methyl-decanoyl-ACP => CO2 + ACP + 10-methyl-3-oxo-dodecanoyl-ACP  (cytosol)
   Genes: SE1039_RS03710 and SE1039_RS03715 and SE1039_RS01940

105. 10-methyl-3-oxo-dodecanoyl-ACP:NADP+ oxidoreductase (rxn05372_c0), EC 1.1.1.0
   NADPH + H+ + 10-methyl-3-oxo-dodecanoyl-ACP <=> NADP + 10-methyl-3-hydroxy-dodecanoyl-ACP  (cytosol)
   Genes: SE1039_RS00520 and SE1039_RS00530 and SE1039_RS05210 and SE1039_RS12390 and SE1039_RS00510 and SE1039_RS00120 and SE1039_RS05250

106. 10-methyl-3-hydroxy-dodecanoyl-ACP hydro-lyase (rxn05373_c0), EC 4.2.1.0
   10-methyl-3-hydroxy-dodecanoyl-ACP => H2O + 10-methyl-trans-dodec-2-enoyl-ACP  (cytosol)

107. 10-methyl-trans-dodec-2-enoyl-ACP:NAD+ oxidoreductase (A-specific) (rxn05436_c0), EC 1.3.1.0
   NADH + H+ + 10-methyl-trans-dodec-2-enoyl-ACP => NAD + 10-methyl-dodecanoyl-ACP  (cytosol)
   Genes: SE1039_RS03830

108. 10-methyl-dodecanoyl-ACP:malonyl-[acyl-carrier-protein] C-acyltransferase (decarboxylating) (rxn05375_c0), EC 2.3.1.0
   Malonyl-acyl-carrierprotein- + 10-methyl-dodecanoyl-ACP => CO2 + ACP + 12-methyl-3-oxo-tetra-decanoyl-ACP  (cytosol)
   Genes: SE1039_RS03710 and SE1039_RS03715 and SE1039_RS01940

109. 12-methyl-3-oxo-tetra-decanoyl-ACP:NADP+ oxidoreductase (rxn05376_c0), EC 1.1.1.0
   NADPH + H+ + 12-methyl-3-oxo-tetra-decanoyl-ACP <=> NADP + 12-methyl-3-hydroxy-tetra-decanoyl-ACP  (cytosol)
   Genes: SE1039_RS00520 and SE1039_RS00530 and SE1039_RS05210 and SE1039_RS12390 and SE1039_RS00510 and SE1039_RS00120 and SE1039_RS05250

110. 12-methyl-3-hydroxy-tetra-decanoyl-ACP hydro-lyase (rxn05377_c0), EC 4.2.1.0
   12-methyl-3-hydroxy-tetra-decanoyl-ACP => H2O + 12-methyl-trans-tetra-dec-2-enoyl-ACP  (cytosol)

111. 12-methyl-trans-tetra-dec-2-enoyl-ACP:NAD+ oxidoreductase (A-specific) (rxn05437_c0), EC 1.3.1.0
   NADH + H+ + 12-methyl-trans-tetra-dec-2-enoyl-ACP => NAD + 12-methyl-tetra-decanoyl-ACP  (cytosol)
   Genes: SE1039_RS03830

112. 12-methyl-tetra-decanoyl-ACP:malonyl-[acyl-carrier-protein] C-acyltransferase (decarboxylating) (rxn05379_c0), EC 2.3.1.0
   Malonyl-acyl-carrierprotein- + 12-methyl-tetra-decanoyl-ACP => CO2 + ACP + 14-methyl-3-oxo-hexa-decanoyl-ACP  (cytosol)
   Genes: SE1039_RS03710 and SE1039_RS03715 and SE1039_RS01940

113. 14-methyl-3-oxo-hexa-decanoyl-ACP:NADP+ oxidoreductase (rxn05380_c0), EC 1.1.1.0
   NADPH + H+ + 14-methyl-3-oxo-hexa-decanoyl-ACP <=> NADP + 14-methyl-3-hydroxy-hexa-decanoyl-ACP  (cytosol)
   Genes: SE1039_RS00520 and SE1039_RS00530 and SE1039_RS05210 and SE1039_RS00120 and SE1039_RS00510 and SE1039_RS12390 and SE1039_RS05250

114. 14-methyl-3-hydroxy-hexa-decanoyl-ACP hydro-lyase (rxn05381_c0), EC 4.2.1.0
   14-methyl-3-hydroxy-hexa-decanoyl-ACP => H2O + 14-methyl-trans-hexa-dec-2-enoyl-ACP  (cytosol)

115. 14-methyl-trans-hexa-dec-2-enoyl-ACP:NAD+ oxidoreductase (A-specific) (rxn05438_c0), EC 1.3.1.0
   NADH + H+ + 14-methyl-trans-hexa-dec-2-enoyl-ACP => NAD + 14-methyl-hexa-decanoyl-ACP  (cytosol)
   Genes: SE1039_RS03830

116. citrate hydroxymutase (rxn00973_c0), EC 4.2.1.3
   Citrate <=> Isocitrate  (cytosol)
   Genes: SE1039_RS05855

117. DNA replication (rxn13783_c0)
   => DNA replication  (cytosol)
   Genes: SE1039_RS06540 and SE1039_RS13490 and SE1039_RS13510 and SE1039_RS06620 and SE1039_RS01195 and SE1039_RS07580 and SE1039_RS00690 and SE1039_RS06615 and SE1039_RS01130 and SE1039_RS09080 and SE1039_RS05875 and SE1039_RS13505 and SE1039_RS05880 and SE1039_RS08595 and SE1039_RS05225 and SE1039_RS05310 and SE1039_RS04850 and SE1039_RS04770 and SE1039_RS07495 and SE1039_RS07065 and SE1039_RS13485 and SE1039_RS06950 and SE1039_RS08600

118. aminopeptidase (rxn12637_c0), EC 3.4.13.18
   H2O + gly-asp-L <=> Glycine + L-Aspartate  (cytosol)
   Genes: SE1039_RS08525 or SE1039_RS03520 or SE1039_RS06785

119. Gly-Phe aminopeptidase (rxn12846_c0), EC 3.4.11.2
   H2O + Gly-Phe <=> Glycine + L-Phenylalanine  (cytosol)
   Genes: SE1039_RS08525 or SE1039_RS03520 or SE1039_RS06785

120. aminopeptidase (rxn12641_c0), EC 3.4.13.18
   H2O + L-alanylglycine <=> Glycine + L-Alanine  (cytosol)
   Genes: SE1039_RS08525 or SE1039_RS03520 or SE1039_RS06785

121. Gly-Try aminopeptidase (rxn12847_c0), EC 3.4.11.2
   H2O + Gly-Tyr <=> Glycine + L-Tyrosine  (cytosol)
   Genes: SE1039_RS08525 or SE1039_RS03520 or SE1039_RS06785

122. aminopeptidase (rxn12646_c0), EC 3.4.13.18
   H2O + Gly-Gln <=> Glycine + L-Glutamine  (cytosol)
   Genes: SE1039_RS08525 or SE1039_RS03520 or SE1039_RS06785

123. Gly-Cys aminopeptidase (rxn12844_c0), EC 3.4.11.2
   H2O + Gly-Cys <=> Glycine + L-Cysteine  (cytosol)
   Genes: SE1039_RS08525 or SE1039_RS03520 or SE1039_RS06785

124. methionyl aminopeptidase (rxn12634_c0)
   H2O + gly-glu-L <=> L-Glutamate + Glycine  (cytosol)
   Genes: SE1039_RS08525 or SE1039_RS03520 or SE1039_RS06785

125. 10-Formyltetrahydrofolate:L-glutamate ligase (ADP-forming) (rxn01210_c0), EC 6.3.2.12, 6.3.2.17
   ATP + L-Glutamate + 10-Formyltetrahydrofolate => ADP + Phosphate + H+ + 10-Formyl-THF-L-glutamate  (cytosol)
   Genes: SE1039_RS07390